Styrene degradation - Chryseobacterium sp. PCH239
KEGG pathway chrh00643
Organism: Chryseobacterium sp. PCH239 (Prokaryotes > Bacteria > Bacteroidota > Chryseobacterium)
Projected from a reference pathway through KEGG orthologs, so not all of it need apply to this organism.
Class: Metabolism > Xenobiotics biodegradation and metabolism

## Reactions
* Homogentisate => 4-Maleylacetoacetate. Homogentisate + Oxygen <=> 4-Maleylacetoacetate (R02519, EC 1.13.11.5). Catalysed by homogentisate 1,2-dioxygenase: KBP46_09475.
* 4-Fumarylacetoacetate => Fumarate + Acetoacetate. Acetoacetate + Fumarate <=> 4-Fumarylacetoacetate + H2O (R01364, EC 3.7.1.2). Catalysed by fumarylacetoacetase: fahA (KBP46_09505).
